Glyoxylate Metabolism in an organism or community that the file does not name
Subsystem of SRR9220757.asm1 (Gibbons-Lab/2021_microbiome_course_data), a genome-scale metabolic model of an organism or community that the file does not name. It holds 4 reactions and 4 genes.
The model file names no subsystems; reactions are grouped by the subsystem or pathway that their identifiers have in BiGG, VMH, KEGG or MetaCyc, so a group may be only a fragment of its pathway.

- 2 Glyoxylate + H+ → 2-Hydroxy-3-oxopropanoate + CO2 in the cytosol. Glyoxalate carboligase (EC 4.1.1.47), encoded by k141_52_25.
- ATP + (R)-Glycerate → 3-Phospho-D-glycerate + ADP + H+ in the cytosol. Glycerate kinase (EC 2.7.1.31), encoded by k141_58_57.
- Glyoxylate + H+ + Nicotinamide adenine dinucleotide - reduced → Glycolate + Nicotinamide adenine dinucleotide in the cytosol. Glycolate dehydrogenase (NAD) (EC 1.1.1.26, 1.1.1.29, 1.1.1.79), encoded by k141_34_117 or k141_60_82.
- Glyoxylate + H+ + Nicotinamide adenine dinucleotide phosphate - reduced → Glycolate + Nicotinamide adenine dinucleotide phosphate in the cytosol. Glycolate dehydrogenase (NADP) (EC 1.1.1.79), encoded by k141_34_117 or k141_60_82.